Valine, leucine and isoleucine biosynthesis - Mycobacterium sp. EPa45
KEGG pathway mye00290
Organism: Mycobacterium sp. EPa45 (Prokaryotes > Bacteria > Actinomycetota > Mycobacterium)
Derived from the reference map by orthology, which does not show that the pathway is active here.
Class: Metabolism > Amino acid metabolism

Valine/isoleucine biosynthesis, pyruvate => valine / 2-oxobutanoate => isoleucine (module M00019, complete in this genome)
1) Pyruvate => (S)-2-Acetolactate. (S)-2-Acetolactate + CO2 <=> 2 Pyruvate (R00226, EC 2.2.1.6). Catalysed by acetolactate synthase I/II/III large subunit: AB431_05820, AB431_10390, AB431_26235, AB431_08560; acetolactate synthase I/III small subunit: AB431_10395.
2) (S)-2-Acetolactate <=> 3-Hydroxy-3-methyl-2-oxobutanoic acid (R05071, EC 1.1.1.86). Catalysed by ketol-acid reductoisomerase: AB431_10400.
3) 3-Hydroxy-3-methyl-2-oxobutanoic acid <=> (R)-2,3-Dihydroxy-3-methylbutanoate. (R)-2,3-Dihydroxy-3-methylbutanoate + NADP+ <=> 3-Hydroxy-3-methyl-2-oxobutanoic acid + NADPH + H+ (R04440, EC 1.1.1.86). Catalysed by ketol-acid reductoisomerase: AB431_10400.
Alternative to steps 2-3: (S)-2-Acetolactate => (R)-2,3-Dihydroxy-3-methylbutanoate. (R)-2,3-Dihydroxy-3-methylbutanoate + NADP+ <=> (S)-2-Acetolactate + NADPH + H+ (R04439, EC 1.1.1.86). Catalysed by ketol-acid reductoisomerase: AB431_10400.
4) (R)-2,3-Dihydroxy-3-methylbutanoate => 3-Methyl-2-oxobutanoic acid. (R)-2,3-Dihydroxy-3-methylbutanoate <=> 3-Methyl-2-oxobutanoic acid + H2O (R04441, EC 4.2.1.9). Catalysed by dihydroxy-acid dehydratase: AB431_01605.
5) 3-Methyl-2-oxobutanoic acid => L-Valine. L-Valine + 2-Oxoglutarate <=> 3-Methyl-2-oxobutanoic acid + L-Glutamate (R01214, EC 2.6.1.42). Catalysed by branched-chain amino acid aminotransferase: AB431_04525, AB431_18880.
6) New starting compound: 2-Oxobutanoate => (S)-2-Aceto-2-hydroxybutanoate. Pyruvate + 2-Oxobutanoate <=> (S)-2-Aceto-2-hydroxybutanoate + CO2 (R08648, EC 2.2.1.6). Catalysed by acetolactate synthase I/II/III large subunit: AB431_05820, AB431_10390, AB431_26235, AB431_08560; acetolactate synthase I/III small subunit: AB431_10395.
7) (S)-2-Aceto-2-hydroxybutanoate <=> (R)-3-Hydroxy-3-methyl-2-oxopentanoate (R05069, EC 1.1.1.86). Catalysed by ketol-acid reductoisomerase: AB431_10400.
8) (R)-3-Hydroxy-3-methyl-2-oxopentanoate <=> (R)-2,3-Dihydroxy-3-methylpentanoate. (R)-2,3-Dihydroxy-3-methylpentanoate + NADP+ <=> (R)-3-Hydroxy-3-methyl-2-oxopentanoate + NADPH + H+ (R05068, EC 1.1.1.86). Catalysed by ketol-acid reductoisomerase: AB431_10400.
9) (R)-2,3-Dihydroxy-3-methylpentanoate => (S)-3-Methyl-2-oxopentanoic acid. (R)-2,3-Dihydroxy-3-methylpentanoate <=> (S)-3-Methyl-2-oxopentanoic acid + H2O (R05070, EC 4.2.1.9). Catalysed by dihydroxy-acid dehydratase: AB431_01605.
10) (S)-3-Methyl-2-oxopentanoic acid => L-Isoleucine. L-Isoleucine + 2-Oxoglutarate <=> (S)-3-Methyl-2-oxopentanoic acid + L-Glutamate (R02199, EC 2.6.1.42). Catalysed by branched-chain amino acid aminotransferase: AB431_04525, AB431_18880.

Leucine biosynthesis, 2-oxoisovalerate => 2-oxoisocaproate (module M00432, complete in this genome)
1) 3-Methyl-2-oxobutanoic acid + Acetyl-CoA => alpha-Isopropylmalate. alpha-Isopropylmalate + CoA <=> Acetyl-CoA + 3-Methyl-2-oxobutanoic acid + H2O (R01213, EC 2.3.3.13). Catalysed by 2-isopropylmalate synthase: AB431_27445.
2) alpha-Isopropylmalate <=> (2R,3S)-3-Isopropylmalate. alpha-Isopropylmalate <=> 2-Isopropylmaleate + H2O (R03968, EC 4.2.1.33). Catalysed by 3-isopropylmalate/(R)-2-methylmalate dehydratase large subunit: AB431_10460; 3-isopropylmalate/(R)-2-methylmalate dehydratase small subunit: AB431_10465. Then: (2R,3S)-3-Isopropylmalate <=> 2-Isopropylmaleate + H2O (R04001, EC 4.2.1.33). Catalysed by 3-isopropylmalate/(R)-2-methylmalate dehydratase large subunit: AB431_10460; 3-isopropylmalate/(R)-2-methylmalate dehydratase small subunit: AB431_10465.
3) (2R,3S)-3-Isopropylmalate => 4-Methyl-2-oxopentanoate. (2R,3S)-3-Isopropylmalate + NAD+ <=> (2S)-2-Isopropyl-3-oxosuccinate + NADH + H+ (R04426, EC 1.1.1.85). Catalysed by 3-isopropylmalate dehydrogenase: AB431_10420. Then: 4-Methyl-2-oxopentanoate + CO2 <=> (2S)-2-Isopropyl-3-oxosuccinate (R01652). Non-enzymatic.

Isoleucine biosynthesis, pyruvate => 2-oxobutanoate (module M00535, partly present)
1) Pyruvate => (R)-2-Methylmalate. Reaction R07399. No gene is listed for this step.
2) (R)-2-Methylmalate => 2-Methylmaleate. (R)-2-Methylmalate <=> 2-Methylmaleate + H2O (R03896, EC 4.2.1.35). Catalysed by 3-isopropylmalate/(R)-2-methylmalate dehydratase large subunit: AB431_10460; 3-isopropylmalate/(R)-2-methylmalate dehydratase small subunit: AB431_10465.
3) 2-Methylmaleate => D-erythro-3-Methylmalate. 2-Methylmaleate + H2O <=> D-erythro-3-Methylmalate (R03898, EC 4.2.1.35). Catalysed by 3-isopropylmalate/(R)-2-methylmalate dehydratase large subunit: AB431_10460; 3-isopropylmalate/(R)-2-methylmalate dehydratase small subunit: AB431_10465.
4) D-erythro-3-Methylmalate => 2-Oxobutanoate. 2-Oxobutanoate + CO2 + NADH + H+ <=> D-erythro-3-Methylmalate + NAD+ (R00994, EC 1.1.1.85). Catalysed by 3-isopropylmalate dehydrogenase: AB431_10420.

Further reactions
L-Threonine => 2-Oxobutanoate. L-Threonine <=> 2-Oxobutanoate + Ammonia (R00996, EC 4.3.1.19). Catalysed by threonine dehydratase: AB431_13850.
3-Methyl-2-oxobutanoic acid <=> L-Valine. L-Valine + Pyruvate <=> 3-Methyl-2-oxobutanoic acid + L-Alanine (R01215, EC 2.6.1.66). Catalysed by alanine-synthesizing transaminase: AB431_02655, AB431_08610.
L-Leucine <=> 4-Methyl-2-oxopentanoate. L-Leucine + 2-Oxoglutarate <=> 4-Methyl-2-oxopentanoate + L-Glutamate (R01090, EC 2.6.1.42). Catalysed by branched-chain amino acid aminotransferase: AB431_04525, AB431_18880.

Modules complete in this genome
Valine/isoleucine biosynthesis, pyruvate => valine / 2-oxobutanoate => isoleucine (M00019)
Isoleucine biosynthesis, threonine => 2-oxobutanoate => isoleucine (M00570)
Leucine biosynthesis, 2-oxoisovalerate => 2-oxoisocaproate (M00432)
